Aminobenzoate degradation in Fusicatenibacter saccharivorans (metagenomic species pangenome msp_0154)
Subsystem of Gut microbiome atlas model msp_0154, a genome-scale metabolic model of Fusicatenibacter saccharivorans (metagenomic species pangenome msp_0154). It holds 3 reactions.
The model file names no subsystems; reactions are grouped by the subsystem or pathway that their identifiers have in BiGG, VMH, KEGG or MetaCyc, so a group may be only a fragment of its pathway.

reaction | equation | compartment | EC | gene rule | PMID
rxn01034: Benzoyl phosphate phosphohydrolase | H2O + Benzoyl phosphate → Phosphate + 2 H+ + Benzoate | cytosol | 3.6.1.7 | - | -
rxn03870: Nitrile aminohydrolase | 2 H2O + Cyanobenzene ⇌ NH3 + Benzoate | cytosol | 3.5.5.1 | - | -
rxn02166: 4-Nitrophenyl phosphate phosphohydrolase | H2O + 4-Nitrophenyl phosphate → Phosphate + H+ + PNP | cytosol | 3.1.3.1, 3.1.3.2, 3.1.3.41 | - | -